Pathway: Metabolic pathways - Aerococcus urinaehominis (part 2 of 4)
KEGG pathway auh01100
Organism: Aerococcus urinaehominis (Prokaryotes > Bacteria > Bacilli > Aerococcus)
Derived from the reference map by orthology, which does not show that the pathway is active here.

[Pentose phosphate pathway (Pentose phosphate cycle) (module M00004, partly present)]
(6) D-Ribose 5-phosphate + D-Xylulose 5-phosphate <=> Sedoheptulose 7-phosphate + D-Glyceraldehyde 3-phosphate. Reaction R01641. No gene is listed for this step.
(7) Sedoheptulose 7-phosphate + D-Glyceraldehyde 3-phosphate <=> D-Erythrose 4-phosphate + D-Fructose 6-phosphate. Reaction R08575. No gene is listed for this step.
(8) D-Erythrose 4-phosphate + D-Xylulose 5-phosphate <=> D-Fructose 6-phosphate + D-Glyceraldehyde 3-phosphate. Reaction R01067. No gene is listed for this step.
(9) D-Fructose 6-phosphate <=> alpha-D-Glucose 6-phosphate. alpha-D-Glucose 6-phosphate <=> D-Fructose 6-phosphate (R13199, EC 5.3.1.9). Catalysed by glucose-6-phosphate isomerase: pgi (AWM75_06915).
(10) alpha-D-Glucose 6-phosphate <=> beta-D-Glucose 6-phosphate (R02739, EC 5.3.1.9). Catalysed by glucose-6-phosphate isomerase: pgi.

[Shikimate pathway, phosphoenolpyruvate + erythrose-4P => chorismate (module M00022, partly present)]
(1) Phosphoenolpyruvate + D-Erythrose 4-phosphate <=> 2-Dehydro-3-deoxy-D-arabino-heptonate 7-phosphate. Phosphoenolpyruvate + D-Erythrose 4-phosphate + H2O <=> 2-Dehydro-3-deoxy-D-arabino-heptonate 7-phosphate + Orthophosphate (R01826, EC 2.5.1.54). Catalysed by 3-deoxy-7-phosphoheptulonate synthase: AWM75_01010.
(2) 2-Dehydro-3-deoxy-D-arabino-heptonate 7-phosphate <=> 3-Dehydroquinate. 2-Dehydro-3-deoxy-D-arabino-heptonate 7-phosphate <=> 3-Dehydroquinate + Orthophosphate (R03083, EC 4.2.3.4). Catalysed by 3-dehydroquinate synthase: AWM75_01005.
(3) 3-Dehydroquinate <=> 3-Dehydroshikimate. 3-Dehydroquinate <=> 3-Dehydroshikimate + H2O (R03084, EC 4.2.1.10). Catalysed by 3-dehydroquinate dehydratase I: AWM75_03115.
(4) 3-Dehydroshikimate <=> Shikimate. Reaction R02413. No gene is listed for this step.
(5) Shikimate <=> Shikimate 3-phosphate. ATP + Shikimate <=> ADP + Shikimate 3-phosphate (R02412, EC 2.7.1.71). Catalysed by shikimate kinase: AWM75_07725.
(6) Shikimate 3-phosphate <=> 5-O-(1-Carboxyvinyl)-3-phosphoshikimate. Phosphoenolpyruvate + Shikimate 3-phosphate <=> Orthophosphate + 5-O-(1-Carboxyvinyl)-3-phosphoshikimate (R03460, EC 2.5.1.19). Catalysed by 3-phosphoshikimate 1-carboxyvinyltransferase: AWM75_07720.
(7) 5-O-(1-Carboxyvinyl)-3-phosphoshikimate <=> Chorismate. 5-O-(1-Carboxyvinyl)-3-phosphoshikimate <=> Chorismate + Orthophosphate (R01714, EC 4.2.3.5). Catalysed by chorismate synthase: AWM75_07715.

[Pimeloyl-ACP biosynthesis, BioC-BioH pathway, malonyl-ACP => pimeloyl-ACP (module M00572, partly present)]
(1) Malonyl-[acyl-carrier protein] <=> Malonyl-[acp] methyl ester. Reaction R09543. No gene is listed for this step.
(2) Malonyl-[acp] methyl ester <=> 3-Ketoglutaryl-[acp] methyl ester. Malonyl-[acp] methyl ester + Malonyl-[acyl-carrier protein] <=> 3-Ketoglutaryl-[acp] methyl ester + CO2 + Acyl-carrier protein (R10115, EC 2.3.1.179). Catalysed by 3-oxoacyl-[acyl-carrier-protein] synthase II: AWM75_00140.
(3) 3-Ketoglutaryl-[acp] methyl ester <=> 3-Hydroxyglutaryl-[acp] methyl ester. 3-Ketoglutaryl-[acp] methyl ester + NADPH + H+ <=> 3-Hydroxyglutaryl-[acp] methyl ester + NADP+ (R10116, EC 1.1.1.100). Catalysed by 3-oxoacyl-[acyl-carrier protein] reductase: AWM75_00135, AWM75_00590, AWM75_05400.
(4) 3-Hydroxyglutaryl-[acp] methyl ester <=> Enoylglutaryl-[acp] methyl ester. 3-Hydroxyglutaryl-[acp] methyl ester <=> Enoylglutaryl-[acp] methyl ester + H2O (R10117, EC 4.2.1.59). Catalysed by 3-hydroxyacyl-[acyl-carrier-protein] dehydratase: AWM75_00150.
(5) Enoylglutaryl-[acp] methyl ester <=> Glutaryl-[acp] methyl ester. Reaction R10118. No gene is listed for this step.
(6) Glutaryl-[acp] methyl ester <=> 3-Ketopimeloyl-[acp] methyl ester. Glutaryl-[acp] methyl ester + Malonyl-[acyl-carrier protein] <=> 3-Ketopimeloyl-[acp] methyl ester + CO2 + Acyl-carrier protein (R10119, EC 2.3.1.179). Catalysed by 3-oxoacyl-[acyl-carrier-protein] synthase II: AWM75_00140.
(7) 3-Ketopimeloyl-[acp] methyl ester <=> 3-Hydroxypimeloyl-[acp] methyl ester. 3-Ketopimeloyl-[acp] methyl ester + NADPH + H+ <=> 3-Hydroxypimeloyl-[acp] methyl ester + NADP+ (R10120, EC 1.1.1.100). Catalysed by 3-oxoacyl-[acyl-carrier protein] reductase: AWM75_00135, AWM75_00590, AWM75_05400.
(8) 3-Hydroxypimeloyl-[acp] methyl ester <=> Enoylpimeloyl-[acp] methyl ester. 3-Hydroxypimeloyl-[acp] methyl ester <=> Enoylpimeloyl-[acp] methyl ester + H2O (R10121, EC 4.2.1.59). Catalysed by 3-hydroxyacyl-[acyl-carrier-protein] dehydratase: AWM75_00150.
(9) Enoylpimeloyl-[acp] methyl ester <=> Pimeloyl-[acyl-carrier protein] methyl ester. Reaction R10122. No gene is listed for this step.
(10) Pimeloyl-[acyl-carrier protein] methyl ester <=> Pimeloyl-[acyl-carrier protein]. Reaction R09725. No gene is listed for this step.

[C5 isoprenoid biosynthesis, mevalonate pathway (module M00095, partly present)]
(1) Acetyl-CoA <=> Acetoacetyl-CoA. Reaction R00238. No gene is listed for this step.
(2) Acetoacetyl-CoA + Acetyl-CoA <=> (S)-3-Hydroxy-3-methylglutaryl-CoA. (S)-3-Hydroxy-3-methylglutaryl-CoA + CoA <=> Acetyl-CoA + H2O + Acetoacetyl-CoA (R01978, EC 2.3.3.10). Catalysed by hydroxymethylglutaryl-CoA synthase: AWM75_03015.
(3) (S)-3-Hydroxy-3-methylglutaryl-CoA <=> (R)-Mevalonate. Reaction R02082. No gene is listed for this step.
(4) (R)-Mevalonate <=> (R)-5-Phosphomevalonate. ATP + (R)-Mevalonate <=> ADP + (R)-5-Phosphomevalonate (R02245, EC 2.7.1.36). Catalysed by mevalonate kinase: AWM75_07520.
(5) (R)-5-Phosphomevalonate <=> (R)-5-Diphosphomevalonate. ATP + (R)-5-Phosphomevalonate <=> ADP + (R)-5-Diphosphomevalonate (R03245, EC 2.7.4.2). Catalysed by phosphomevalonate kinase: AWM75_07510.
(6) (R)-5-Diphosphomevalonate <=> Isopentenyl diphosphate. ATP + (R)-5-Diphosphomevalonate <=> ADP + Orthophosphate + Isopentenyl diphosphate + CO2 (R01121, EC 4.1.1.33). Catalysed by diphosphomevalonate decarboxylase: AWM75_07515.
(7) Isopentenyl diphosphate <=> Dimethylallyl diphosphate (R01123, EC 5.3.3.2). Catalysed by isopentenyl-diphosphate Delta-isomerase: AWM75_07505.

[Deoxyribonucleotide biosynthesis, ADP/GDP/CDP/UDP => dATP/dGTP/dCTP/dUTP (module M00053, partly present)]
(1) ADP <=> dADP. dADP + Thioredoxin disulfide + H2O <=> Thioredoxin + ADP (R02017, EC 1.17.4.1). Catalysed by ribonucleoside-diphosphate reductase alpha chain: AWM75_03655; ribonucleoside-diphosphate reductase beta chain: AWM75_03650.
(2) dADP <=> dATP. Reaction R01137. No gene is listed for this step.
(3) New starting compound: GDP <=> dGDP. dGDP + Thioredoxin disulfide + H2O <=> GDP + Thioredoxin (R02019, EC 1.17.4.1). Catalysed by ribonucleoside-diphosphate reductase alpha chain: AWM75_03655; ribonucleoside-diphosphate reductase beta chain: AWM75_03650.
(4) dGDP <=> dGTP. Reaction R01857. No gene is listed for this step.
(5) New starting compound: CDP <=> dCDP. dCDP + Thioredoxin disulfide + H2O <=> Thioredoxin + CDP (R02024, EC 1.17.4.1). Catalysed by ribonucleoside-diphosphate reductase alpha chain: AWM75_03655; ribonucleoside-diphosphate reductase beta chain: AWM75_03650.
(6) dCDP <=> dCTP. Reaction R02326. No gene is listed for this step.
(7) New starting compound: UDP <=> dUDP. dUDP + Thioredoxin disulfide + H2O <=> Thioredoxin + UDP (R02018, EC 1.17.4.1). Catalysed by ribonucleoside-diphosphate reductase alpha chain: AWM75_03655; ribonucleoside-diphosphate reductase beta chain: AWM75_03650.
(8) dUDP <=> dUTP. Reaction R02331. No gene is listed for this step.

[Glucuronate degradation, glucuronate => pyruvate + glyceraldehyde-3P (module M00061, partly present)]
(1) D-Glucuronate <=> D-Fructuronate (R01482, EC 5.3.1.12). Catalysed by glucuronate isomerase: AWM75_03025.
(2) D-Fructuronate <=> D-Mannonate. Reaction R02454. No gene is listed for this step.
(3) D-Mannonate <=> 2-Dehydro-3-deoxy-D-gluconate. D-Mannonate <=> 2-Dehydro-3-deoxy-D-gluconate + H2O (R05606, EC 4.2.1.8). Catalysed by mannonate dehydratase: AWM75_03050.
(4) 2-Dehydro-3-deoxy-D-gluconate <=> 2-Dehydro-3-deoxy-6-phospho-D-gluconate. ATP + 2-Dehydro-3-deoxy-D-gluconate <=> ADP + 2-Dehydro-3-deoxy-6-phospho-D-gluconate (R01541, EC 2.7.1.45). Catalysed by 2-dehydro-3-deoxygluconokinase: AWM75_03030.
(5) 2-Dehydro-3-deoxy-6-phospho-D-gluconate <=> Pyruvate + D-Glyceraldehyde 3-phosphate. 2-Dehydro-3-deoxy-6-phospho-D-gluconate <=> D-Glyceraldehyde 3-phosphate + Pyruvate (R05605, EC 4.1.2.14). Catalysed by 2-dehydro-3-deoxyphosphogluconate aldolase / (4S)-4-hydroxy-2-oxoglutarate aldolase: AWM75_03035.

[Pyrimidine deoxyribonucleotide biosynthesis, UDP => dTTP (module M00938, partly present)]
(1) UDP <=> dUDP. Reaction R02018 (AWM75_03655, AWM75_03650), as in step 7 of module M00053.
(2) dUDP <=> dUTP. Reaction R02331. No gene is listed for this step.
(3) dUTP <=> dUMP. dUTP + H2O <=> dUMP + Diphosphate (R02100, EC 3.6.1.23). Catalysed by dUTP diphosphatase: AWM75_04425.
(4) dUMP <=> dTMP. dUMP + 5,10-Methylenetetrahydrofolate <=> Dihydrofolate + dTMP (R02101, EC 2.1.1.45). Catalysed by thymidylate synthase: AWM75_01235.
(5) dTMP <=> dTDP. ATP + dTMP <=> ADP + dTDP (R02094, EC 2.7.4.9). Catalysed by dTMP kinase: AWM75_04030.
(6) dTDP <=> dTTP. Reaction R02093. No gene is listed for this step.

[Phenylalanine biosynthesis, chorismate => phenylpyruvate => phenylalanine (module M00024, partly present)]
(1) Chorismate <=> Prephenate (R01715, EC 5.4.99.5). Catalysed by chorismate mutase: AWM75_08005.
(2) Prephenate <=> Phenylpyruvate. Prephenate <=> Phenylpyruvate + H2O + CO2 (R01373, EC 4.2.1.51). Catalysed by prephenate dehydratase: AWM75_07735.
(3) Phenylpyruvate <=> L-Phenylalanine. L-Phenylalanine + 2-Oxoglutarate <=> Phenylpyruvate + L-Glutamate (R00694, EC 2.6.1.1). Catalysed by aspartate aminotransferase: AWM75_01420.

[Tyrosine biosynthesis, chorismate => HPP => tyrosine (module M00025, partly present)]
(1) Chorismate <=> Prephenate. Reaction R01715 (AWM75_08005), as in step 1 of module M00024.
(2) Prephenate <=> 3-(4-Hydroxyphenyl)pyruvate. Prephenate + NAD+ <=> 3-(4-Hydroxyphenyl)pyruvate + CO2 + NADH + H+ (R01728, EC 1.3.1.12). Catalysed by prephenate dehydrogenase: AWM75_07745.
(3) 3-(4-Hydroxyphenyl)pyruvate <=> L-Tyrosine. L-Tyrosine + 2-Oxoglutarate <=> 3-(4-Hydroxyphenyl)pyruvate + L-Glutamate (R00734, EC 2.6.1.1). Catalysed by aspartate aminotransferase: AWM75_01420.

[Guanine ribonucleotide biosynthesis, IMP => GDP,GTP (module M00050, partly present)]
(1) IMP <=> Xanthosine 5'-phosphate. Reaction R01130. No gene is listed for this step.
(2) Xanthosine 5'-phosphate <=> GMP. ATP + Xanthosine 5'-phosphate + Ammonia <=> AMP + Diphosphate + GMP (R01230, EC 6.3.5.2). Catalysed by GMP synthase (glutamine-hydrolysing): AWM75_07525. Alternatively: ATP + Xanthosine 5'-phosphate + L-Glutamine + H2O <=> AMP + Diphosphate + GMP + L-Glutamate (R01231, EC 6.3.5.2). Catalysed by GMP synthase (glutamine-hydrolysing): AWM75_07525.
(3) GMP <=> GDP. ATP + GMP <=> ADP + GDP (R00332, EC 2.7.4.8). Catalysed by guanylate kinase: AWM75_02740.
(4) GDP <=> GTP. Reaction R00330. No gene is listed for this step.

[NAD biosynthesis, aspartate => quinolinate => NAD (module M00115, partly present)]
(1) L-Aspartate <=> Iminoaspartate. Reaction R00481 or R07410 or R07407. No gene is listed for this step.
(2) Iminoaspartate <=> Quinolinate. Reaction R04292. No gene is listed for this step.
(3) Quinolinate <=> Nicotinate D-ribonucleotide. Nicotinate D-ribonucleotide + Diphosphate + CO2 <=> Quinolinate + 5-Phospho-alpha-D-ribose 1-diphosphate (R03348, EC 2.4.2.19). Catalysed by nicotinate-nucleotide pyrophosphorylase (carboxylating): AWM75_05415.
(4) Nicotinate D-ribonucleotide <=> Deamino-NAD+. ATP + Nicotinate D-ribonucleotide <=> Diphosphate + Deamino-NAD+ (R03005, EC 2.7.7.18). Catalysed by nicotinate-nucleotide adenylyltransferase: nadD (AWM75_06485).
(5) Deamino-NAD+ <=> NAD+. ATP + Deamino-NAD+ + Ammonia <=> AMP + Diphosphate + NAD+ (R00189, EC 6.3.1.5). Catalysed by NAD+ synthase: AWM75_05125.

[Isoleucine biosynthesis, pyruvate => 2-oxobutanoate (module M00535, partly present)]
(1) Pyruvate <=> (R)-2-Methylmalate. Reaction R07399. No gene is listed for this step.
(2) (R)-2-Methylmalate <=> 2-Methylmaleate. (R)-2-Methylmalate <=> 2-Methylmaleate + H2O (R03896, EC 4.2.1.35). Catalysed by 3-isopropylmalate/(R)-2-methylmalate dehydratase large subunit: AWM75_01650; 3-isopropylmalate/(R)-2-methylmalate dehydratase small subunit: AWM75_01655.
(3) 2-Methylmaleate <=> D-erythro-3-Methylmalate. 2-Methylmaleate + H2O <=> D-erythro-3-Methylmalate (R03898, EC 4.2.1.35). Catalysed by 3-isopropylmalate/(R)-2-methylmalate dehydratase large subunit: AWM75_01650; 3-isopropylmalate/(R)-2-methylmalate dehydratase small subunit: AWM75_01655.
(4) D-erythro-3-Methylmalate <=> 2-Oxobutanoate. 2-Oxobutanoate + CO2 + NADH + H+ <=> D-erythro-3-Methylmalate + NAD+ (R00994, EC 1.1.1.85). Catalysed by 3-isopropylmalate dehydrogenase: AWM75_01665.

[Cysteine biosynthesis, methionine => cysteine (module M00609, partly present)]
(1) L-Methionine <=> S-Adenosyl-L-methionine. Orthophosphate + Diphosphate + S-Adenosyl-L-methionine <=> ATP + L-Methionine + H2O (R00177, EC 2.5.1.6). Catalysed by S-adenosylmethionine synthetase: AWM75_05580.
(2) S-Adenosyl-L-methionine <=> S-Adenosyl-L-homocysteine. Reaction R10404. No gene is listed for this step.
(3) S-Adenosyl-L-homocysteine <=> S-Ribosyl-L-homocysteine. S-Adenosyl-L-homocysteine + H2O <=> S-Ribosyl-L-homocysteine + Adenine (R00194, EC 3.2.2.9). Catalysed by adenosylhomocysteine nucleosidase: AWM75_06630.
(4) S-Ribosyl-L-homocysteine <=> L-Homocysteine. S-Ribosyl-L-homocysteine <=> (S)-4,5-Dihydroxypentane-2,3-dione + L-Homocysteine (R01291, EC 4.4.1.21). Catalysed by S-ribosylhomocysteine lyase: AWM75_05390.
(5) L-Homocysteine <=> L-Cystathionine. Reaction R10305. No gene is listed for this step.
(6) L-Cystathionine <=> L-Cysteine. Reaction R01001. No gene is listed for this step.

[Glycogen biosynthesis, glucose-1P => glycogen/starch (module M00854, partly present)]
(1) D-Glucose 1-phosphate <=> UDP-glucose. Reaction R00289 (AWM75_05240, AWM75_06195), as in step 3 of module M00549.
(2) UDP-glucose <=> Amylose. Reaction R00292. No gene is listed for this step.
(3) From the substrate of step 1: D-Glucose 1-phosphate <=> ADP-glucose. ATP + D-Glucose 1-phosphate <=> Diphosphate + ADP-glucose (R00948, EC 2.7.7.27). Catalysed by glucose-1-phosphate adenylyltransferase: AWM75_01610, glgC (AWM75_01615).
(4) ADP-glucose <=> Amylose. ADP-glucose + Amylose <=> ADP + Amylose (R02421, EC 2.4.1.21). Catalysed by starch synthase: AWM75_01605.
(5) Amylose <=> Starch. Reaction R02110. No gene is listed for this step.

[Ornithine-ammonia cycle (module M00978, partly present)]
(1) Ammonia <=> L-Glutamine. ATP + L-Glutamate + Ammonia <=> ADP + Orthophosphate + L-Glutamine (R00253, EC 6.3.1.2). Catalysed by glutamine synthetase: AWM75_05740.
(2) L-Glutamine <=> Carbamoyl phosphate. Reaction R00575. No gene is listed for this step.
(3) Carbamoyl phosphate <=> L-Citrulline. Reaction R01398. No gene is listed for this step.
(4) L-Citrulline <=> N-(L-Arginino)succinate. ATP + L-Citrulline + L-Aspartate <=> AMP + Diphosphate + N-(L-Arginino)succinate (R01954, EC 6.3.4.5). Catalysed by argininosuccinate synthase: AWM75_05100.
(5) N-(L-Arginino)succinate <=> L-Arginine. N-(L-Arginino)succinate <=> Fumarate + L-Arginine (R01086, EC 4.3.2.1). Catalysed by argininosuccinate lyase: AWM75_05095.
(6) L-Arginine <=> CO2 + Ammonia. Reaction R13308. No gene is listed for this step.

[Serine biosynthesis, glycerate-3P => serine (module M00020, partly present)]
(1) 3-Phospho-D-glycerate <=> 3-Phosphonooxypyruvate. 3-Phospho-D-glycerate + NAD+ <=> 3-Phosphonooxypyruvate + NADH + H+ (R01513, EC 1.1.1.95). Catalysed by D-3-phosphoglycerate dehydrogenase / 2-oxoglutarate reductase: AWM75_01720.
(2) 3-Phosphonooxypyruvate <=> O-Phospho-L-serine. O-Phospho-L-serine + 2-Oxoglutarate <=> 3-Phosphonooxypyruvate + L-Glutamate (R04173, EC 2.6.1.52). Catalysed by phosphoserine aminotransferase: AWM75_01725.
(3) O-Phospho-L-serine <=> L-Serine. Reaction R00582. No gene is listed for this step.

[Galactose degradation, Leloir pathway, galactose => alpha-D-glucose-1P (module M00632, partly present)]
(1) D-Galactose <=> alpha-D-Galactose. Reaction R10619. No gene is listed for this step.
(2) alpha-D-Galactose <=> alpha-D-Galactose 1-phosphate. ATP + alpha-D-Galactose <=> ADP + alpha-D-Galactose 1-phosphate (R01092, EC 2.7.1.6). Catalysed by galactokinase: AWM75_03195.
(3) alpha-D-Galactose 1-phosphate + UDP-glucose <=> UDP-alpha-D-galactose + D-Glucose 1-phosphate. Reaction R00955. No gene is listed for this step.
(4) UDP-alpha-D-galactose <=> UDP-glucose. UDP-glucose <=> UDP-alpha-D-galactose (R00291, EC 5.1.3.2). Catalysed by UDP-glucose 4-epimerase: AWM75_05935.

[Guanine ribonucleotide degradation, GMP => Urate (module M00959, partly present)]
(1) GMP <=> Guanosine. Reaction R01227. No gene is listed for this step.
(2) Guanosine <=> Guanine. Guanosine + Orthophosphate <=> Guanine + alpha-D-Ribose 1-phosphate (R02147, EC 2.4.2.1). Catalysed by purine-nucleoside/S-methyl-5'-thioadenosine phosphorylase / adenosine deaminase: AWM75_04465.
(3) Guanine <=> Xanthine. Guanine + H2O <=> Xanthine + Ammonia (R01676, EC 3.5.4.3). Catalysed by guanine deaminase: AWM75_08375.
(4) Xanthine <=> Urate. Reaction R02103 or R02107. No gene is listed for this step.

[UDP-GalNAcA biosynthesis, UDP-GlcNAc => UDP-GalNAcA (module M01036, partly present)]
(1) UDP-N-acetyl-alpha-D-glucosamine <=> UDP-N-acetyl-2-amino-2-deoxy-D-glucuronate. UDP-N-acetyl-alpha-D-glucosamine + 2 NAD+ + H2O <=> UDP-N-acetyl-2-amino-2-deoxy-D-glucuronate + 2 NADH + 2 H+ (R00421, EC 1.1.1.136). Catalysed by UDP-N-acetyl-D-glucosamine/UDP-N-acetyl-D-galactosamine dehydrogenase: AWM75_05945.
(2) UDP-N-acetyl-2-amino-2-deoxy-D-glucuronate <=> UDP-N-acetyl-D-galactosaminuronic acid. Reaction R08706. No gene is listed for this step.
(3) From the substrate of step 1: UDP-N-acetyl-alpha-D-glucosamine <=> UDP-N-acetyl-D-galactosamine. Reaction R00418. No gene is listed for this step.
(4) UDP-N-acetyl-D-galactosamine <=> UDP-N-acetyl-D-galactosaminuronic acid. UDP-N-acetyl-D-galactosamine + 2 NAD+ + H2O <=> UDP-N-acetyl-D-galactosaminuronic acid + 2 NADH + 2 H+ (R06894, EC 1.1.1.-). Catalysed by UDP-N-acetyl-D-glucosamine/UDP-N-acetyl-D-galactosamine dehydrogenase: AWM75_05945.

[Further reactions]
* Fumarate <=> (S)-Malate. (S)-Malate <=> Fumarate + H2O (R01082, EC 4.2.1.2). Catalysed by fumarate hydratase, class II: AWM75_07565.
* trans,trans-Farnesyl diphosphate <=> Presqualene diphosphate. 2 trans,trans-Farnesyl diphosphate <=> Diphosphate + Presqualene diphosphate (R00702, EC 2.5.1.96). Catalysed by 4,4'-diapophytoene synthase: AWM75_08050.
* Catechol <=> 2-Hydroxymuconate semialdehyde. Catechol + Oxygen <=> 2-Hydroxymuconate semialdehyde (R00816, EC 1.13.11.2). Catalysed by catechol 2,3-dioxygenase: AWM75_06660.
* Acetaldehyde <=> Acetyl-CoA. Acetaldehyde + CoA + NAD+ <=> Acetyl-CoA + NADH + H+ (R00228, EC 1.2.1.10). Catalysed by acetaldehyde dehydrogenase / alcohol dehydrogenase: AWM75_01495.
* 4-Methylcatechol <=> 2-Hydroxy-5-methyl-cis,cis-muconic semialdehyde. 4-Methylcatechol + Oxygen <=> 2-Hydroxy-5-methyl-cis,cis-muconic semialdehyde (R05295, EC 1.13.11.2). Catalysed by catechol 2,3-dioxygenase: AWM75_06660.
* Pyruvate <=> Oxaloacetate. ATP + Pyruvate + HCO3- <=> ADP + Orthophosphate + Oxaloacetate (R00344, EC 6.4.1.1). Catalysed by pyruvate carboxylase: AWM75_02880.
* (R)-3-Hydroxybutanoyl-CoA <=> Crotonoyl-CoA. (R)-3-Hydroxybutanoyl-CoA <=> Crotonoyl-CoA + H2O (R03027, EC 4.2.1.55). Catalysed by 3-hydroxybutyryl-CoA dehydratase: AWM75_06255.
* 2-Oxoglutarate <=> L-Glutamate. L-Glutamate + NADP+ + H2O <=> 2-Oxoglutarate + Ammonia + NADPH + H+ (R00248, EC 1.4.1.4). Catalysed by glutamate dehydrogenase (NADP+): AWM75_01025.
* D-Fructose 1,6-bisphosphate <=> D-Fructose 6-phosphate. D-Fructose 1,6-bisphosphate + H2O <=> D-Fructose 6-phosphate + Orthophosphate (R00762, EC 3.1.3.11). Catalysed by fructose-1,6-bisphosphatase III: AWM75_01695.
* Dihydropteroate <=> Dihydrofolate. ATP + Dihydropteroate + L-Glutamate <=> ADP + Orthophosphate + Dihydrofolate (R02237, EC 6.3.2.12, 6.3.2.17). Catalysed by dihydrofolate synthase / folylpolyglutamate synthase: AWM75_06235.
* Dihydrofolate <=> Tetrahydrofolate. Tetrahydrofolate + NAD+ <=> Dihydrofolate + NADH + H+ (R00936, EC 1.5.1.3). Catalysed by dihydrofolate reductase: AWM75_01230.
* Dihydrofolate <=> Tetrahydrofolate. Tetrahydrofolate + NADP+ <=> Dihydrofolate + NADPH + H+ (R00939, EC 1.5.1.3). Catalysed by dihydrofolate reductase: AWM75_01230.
* 5'-Methylthioadenosine <=> 5-Methylthio-D-ribose. 5'-Methylthioadenosine + H2O <=> Adenine + 5-Methylthio-D-ribose (R01401, EC 3.2.2.9). Catalysed by adenosylhomocysteine nucleosidase: AWM75_06630.
* 5'-Methylthioadenosine <=> S-Methyl-5-thio-D-ribose 1-phosphate. 5'-Methylthioadenosine + Orthophosphate <=> Adenine + S-Methyl-5-thio-D-ribose 1-phosphate (R01402, EC 2.4.2.28). Catalysed by purine-nucleoside/S-methyl-5'-thioadenosine phosphorylase / adenosine deaminase: AWM75_04465.
* 15-cis-Phytoene <=> all-trans-Phytofluene. 15-cis-Phytoene + Acceptor <=> all-trans-Phytofluene + Reduced acceptor (R09692, EC 1.3.99.28, 1.3.99.29, 1.3.99.31). Catalysed by phytoene desaturase: AWM75_08045.
* all-trans-Phytofluene <=> all-trans-zeta-Carotene. all-trans-Phytofluene + Acceptor <=> all-trans-zeta-Carotene + Reduced acceptor (R04787, EC 1.3.99.28, 1.3.99.29, 1.3.99.31). Catalysed by phytoene desaturase: AWM75_08045.
* all-trans-zeta-Carotene <=> all-trans-Neurosporene. all-trans-zeta-Carotene + Reduced acceptor + Oxygen <=> all-trans-Neurosporene + 2 H2O + Acceptor (R04798, EC 1.3.99.26, 1.3.99.28, 1.3.99.31). Catalysed by phytoene desaturase: AWM75_08045.
* all-trans-Neurosporene <=> Lycopene. all-trans-Neurosporene + Reduced acceptor + Oxygen <=> Lycopene + Acceptor + 2 H2O (R04800, EC 1.3.99.26, 1.3.99.31). Catalysed by phytoene desaturase: AWM75_08045.
* D-Fructose 6-phosphate <=> D-Fructose 1,6-bisphosphate. ATP + D-Fructose 6-phosphate <=> ADP + D-Fructose 1,6-bisphosphate (R00756, EC 2.7.1.11). Catalysed by 6-phosphofructokinase 1: AWM75_06745.
* Hydroxypyruvate <=> D-Glycerate. D-Glycerate + NAD+ <=> Hydroxypyruvate + NADH + H+ (R01388, EC 1.1.1.29). Catalysed by glycerate dehydrogenase: AWM75_04720.
* L-Glutamate <=> L-Glutamyl-tRNA(Glu). tRNA(Glu) + L-Glutamate + ATP <=> L-Glutamyl-tRNA(Glu) + Diphosphate + AMP (R05578, EC 6.1.1.24). Catalysed by nondiscriminating glutamyl-tRNA synthetase: AWM75_04410.
* Coproporphyrinogen III <=> Protoporphyrinogen IX. Coproporphyrinogen III + 2 S-Adenosyl-L-methionine <=> Protoporphyrinogen IX + 2 CO2 + 2 L-Methionine + 2 5'-Deoxyadenosine (R06895, EC 1.3.98.3). Catalysed by oxygen-independent coproporphyrinogen III oxidase: AWM75_01875.
* Glycine <=> Ammonia. Glycine + Tetrahydrofolate + NAD+ <=> 5,10-Methylenetetrahydrofolate + Ammonia + CO2 + NADH + H+ (R01221, EC 1.4.1.27). Catalysed by dihydrolipoyl dehydrogenase: AWM75_02920.
* Riboflavin <=> FMN. ATP + Riboflavin <=> ADP + FMN (R00549, EC 2.7.1.26). Catalysed by riboflavin kinase / FMN adenylyltransferase: AWM75_01880.
* FMN <=> FAD. ATP + FMN <=> Diphosphate + FAD (R00161, EC 2.7.7.2). Catalysed by riboflavin kinase / FMN adenylyltransferase: AWM75_01880.
* Adenylyl-[sulfur-carrier protein] <=> Thiocarboxy-[sulfur-carrier protein]. [Enzyme]-S-sulfanylcysteine + Adenylyl-[sulfur-carrier protein] + Reduced acceptor <=> AMP + Thiocarboxy-[sulfur-carrier protein] + [Enzyme]-cysteine + Acceptor (R07461, EC 2.8.1.4). Catalysed by tRNA uracil 4-sulfurtransferase: AWM75_06655.
* N-Acetyl-L-2-amino-6-oxopimelate <=> N6-Acetyl-LL-2,6-diaminoheptanedioate. N6-Acetyl-LL-2,6-diaminoheptanedioate + 2-Oxoglutarate <=> N-Acetyl-L-2-amino-6-oxopimelate + L-Glutamate (R04467, EC 2.6.1.-). Catalysed by aminotransferase: AWM75_03975.
* UDP-glucose <=> UDP-glucuronate. UDP-glucose + H2O + 2 NAD+ <=> UDP-glucuronate + 2 NADH + 2 H+ (R00286, EC 1.1.1.22). Catalysed by UDPglucose 6-dehydrogenase: AWM75_03200.
* N-Succinyl-LL-2,6-diaminoheptanedioate <=> LL-2,6-Diaminoheptanedioate. N-Succinyl-LL-2,6-diaminoheptanedioate + H2O <=> Succinate + LL-2,6-Diaminoheptanedioate (R02734, EC 3.5.1.18). Catalysed by succinyl-diaminopimelate desuccinylase: AWM75_00750, AWM75_03060, AWM75_03440, AWM75_03445, AWM75_05460.
* L-Leucine <=> 4-Methyl-2-oxopentanoate. L-Leucine + 2-Oxoglutarate <=> 4-Methyl-2-oxopentanoate + L-Glutamate (R01090, EC 2.6.1.42). Catalysed by branched-chain amino acid aminotransferase: AWM75_04515.
* Enzyme N6-(dihydrolipoyl)lysine <=> Enzyme N6-(lipoyl)lysine. Enzyme N6-(dihydrolipoyl)lysine + NAD+ <=> Enzyme N6-(lipoyl)lysine + NADH + H+ (R07618, EC 1.8.1.4). Catalysed by dihydrolipoyl dehydrogenase: AWM75_02920.
* 4-(Cytidine 5'-diphospho)-2-C-methyl-D-erythritol <=> 2-Phospho-4-(cytidine 5'-diphospho)-2-C-methyl-D-erythritol. 4-(Cytidine 5'-diphospho)-2-C-methyl-D-erythritol + ATP <=> 2-Phospho-4-(cytidine 5'-diphospho)-2-C-methyl-D-erythritol + ADP (R05634, EC 2.7.1.148). Catalysed by 4-diphosphocytidyl-2-C-methyl-D-erythritol kinase: ipk (AWM75_05825).
* Oxaloacetate <=> L-Aspartate. L-Aspartate + 2-Oxoglutarate <=> Oxaloacetate + L-Glutamate (R00355, EC 2.6.1.1). Catalysed by aspartate aminotransferase: AWM75_01420.
* Anthraniloyl-CoA <=> 2-Methylquinolin-4-ol. Anthraniloyl-CoA + 2 Malonyl-CoA <=> 2-Methylquinolin-4-ol + 3 CO2 + 3 CoA (R12049, EC 2.3.1.-). Catalysed by acyl carrier protein: AWM75_00120, AWM75_02660.
* 2-Oxo-3-hydroxy-4-phosphobutanoate <=> O-Phospho-4-hydroxy-L-threonine. O-Phospho-4-hydroxy-L-threonine + 2-Oxoglutarate <=> 2-Oxo-3-hydroxy-4-phosphobutanoate + L-Glutamate (R05085, EC 2.6.1.52). Catalysed by phosphoserine aminotransferase: AWM75_01725.
* Adenosine <=> Inosine. Adenosine + H2O <=> Inosine + Ammonia (R01560, EC 3.5.4.4). Catalysed by purine-nucleoside/S-methyl-5'-thioadenosine phosphorylase / adenosine deaminase: AWM75_04465.
* Inosine <=> Hypoxanthine. Inosine + Orthophosphate <=> Hypoxanthine + alpha-D-Ribose 1-phosphate (R01863, EC 2.4.2.1). Catalysed by purine-nucleoside/S-methyl-5'-thioadenosine phosphorylase / adenosine deaminase: AWM75_04465.
* Thiamin monophosphate <=> Thiamine. Thiamin monophosphate + H2O <=> Thiamine + Orthophosphate (R02135, EC 3.1.3.100). Catalysed by ribosome biogenesis GTPase / thiamine phosphate phosphatase: AWM75_02705.
* Thiamine <=> Thiamin diphosphate. ATP + Thiamine <=> AMP + Thiamin diphosphate (R00619, EC 2.7.6.2). Catalysed by thiamine pyrophosphokinase: AWM75_02695.
* UDP-N-acetyl-alpha-D-glucosamine <=> UDP-2-acetamido-4-dehydro-2,6-dideoxyglucose. UDP-N-acetyl-alpha-D-glucosamine <=> UDP-2-acetamido-4-dehydro-2,6-dideoxyglucose + H2O (R10266, EC 4.2.1.135). Catalysed by UDP-N-acetylglucosamine 4,6-dehydratase: AWM75_03215.
* 2-trans,6-trans-Farnesal <=> Farnesoic acid. 2-trans,6-trans-Farnesal + NAD+ + H2O <=> Farnesoic acid + NADH + H+ (R08146, EC 1.2.1.3). Catalysed by aldehyde dehydrogenase (NAD+): AWM75_04260.
* Orotate + 5-Phospho-alpha-D-ribose 1-diphosphate <=> Orotidine 5'-phosphate. Orotidine 5'-phosphate + Diphosphate <=> Orotate + 5-Phospho-alpha-D-ribose 1-diphosphate (R01870, EC 2.4.2.10). Catalysed by orotate phosphoribosyltransferase: AWM75_03295.
* Orotidine 5'-phosphate <=> UMP. Orotidine 5'-phosphate <=> UMP + CO2 (R00965, EC 4.1.1.23). Catalysed by orotidine-5'-phosphate decarboxylase: AWM75_03300.
* L-Threonine <=> 2-Oxobutanoate. L-Threonine <=> 2-Oxobutanoate + Ammonia (R00996, EC 4.3.1.19). Catalysed by threonine dehydratase: AWM75_02960.
* N-Acetyl-D-mannosamine 6-phosphate <=> N-Acetylneuraminate 9-phosphate. N-Acetylneuraminate 9-phosphate + Orthophosphate <=> N-Acetyl-D-mannosamine 6-phosphate + Phosphoenolpyruvate + H2O (R04435, EC 2.5.1.56). Catalysed by N-acetylneuraminate synthase: AWM75_07800.
* N-(5-Phospho-D-ribosyl)anthranilate <=> 1-(2-Carboxyphenylamino)-1-deoxy-D-ribulose 5-phosphate (R03509, EC 5.3.1.24). Catalysed by phosphoribosylanthranilate isomerase: AWM75_07970.
* O-Phospho-L-homoserine <=> L-Threonine. O-Phospho-L-homoserine + H2O <=> L-Threonine + Orthophosphate (R01466, EC 4.2.3.1). Catalysed by threonine synthase: AWM75_02985.
* D-Galacturonate <=> D-Tagaturonate (R01983, EC 5.3.1.12). Catalysed by glucuronate isomerase: AWM75_03025.
* Acetoacetate <=> (R)-3-Hydroxybutanoate. (R)-3-Hydroxybutanoate + NAD+ <=> Acetoacetate + NADH + H+ (R01361, EC 1.1.1.30). Catalysed by 3-hydroxybutyrate dehydrogenase: AWM75_00535.
* L-Serine <=> Pyruvate. L-Serine <=> Pyruvate + Ammonia (R00220, EC 4.3.1.19). Catalysed by threonine dehydratase: AWM75_02960.
